One subsystem of blankName (saracardoso/Metabolic_Models), a genome-scale metabolic model of Homo sapiens: 455 reactions and 65 genes (part 1 of 3).

1. Transport into the Mitochondria (Carnitine)
   ocosatetraenoylcarnitine [cytosol] ⇌ ocosatetraenoylcarnitine [mitochondria]
   Genes: SLC25A20

2. Aldehyde Dehydrogenase (Pristanal, NAD)
   H2O + NAD+ + 2(S)-pristanal → 2 H+ + NADH + pristanic acid  (cytosol)
   Genes: ALDH3A2
   Evidence: PMID 11591435, 8528251

3. Fatty-Acid- Coenzyme A Ligase, EC 6.2.1.3
   ATP + CoA + pristanic acid → AMP + PPi + Pristanoyl Coenzyme A  (cytosol)
   Genes: SLC27A2
   Evidence: PMID 11591435

4. Transport into the Mitochondria (Carnitine)
   eicosanoylcarnitine [cytosol] ⇌ eicosanoylcarnitine [mitochondria]
   Genes: SLC25A20

5. C160 Transport into the Mitochondria
   L-palmitoylcarnitine [cytosol] ⇌ L-palmitoylcarnitine [mitochondria]
   Genes: SLC25A20
   Evidence: PMID 14598172

6. C161 Transport into the Mitochondria, EC 2.3.1.21
   palmitoleoyl-carnitine [cytosol] ⇌ palmitoleoyl-carnitine [mitochondria]
   Genes: SLC25A20

7. C180 Transport into the Mitochondria
   stearoylcarnitine [cytosol] ⇌ stearoylcarnitine [mitochondria]
   Genes: SLC25A20
   Evidence: PMID 14598172

8. Arachidonic Acid Transport into the Mitochondria
   arachidonyl-carnitine [cytosol] ⇌ arachidonyl-carnitine [mitochondria]
   Genes: SLC25A20
   Evidence: PMID 14598172

9. C226 Transport into the Mitochondria
   docosahexaenoylcarnitine [cytosol] ⇌ docosahexaenoylcarnitine [mitochondria]
   Evidence: PMID 14598172

10. Transport into the Mitochondria (Carnitine)
   (7Z,10Z,13Z,16Z,19Z)-docosapentaenoylcarnitine [cytosol] ⇌ (7Z,10Z,13Z,16Z,19Z)-docosapentaenoylcarnitine [mitochondria]
   Genes: SLC25A20

11. Transport into the Mitochondria (Carnitine), EC 3.5.4.12
   (4Z,7Z,10Z,13Z,16Z)-docosapentaenoylcarnitine [cytosol] ⇌ (4Z,7Z,10Z,13Z,16Z)-docosapentaenoylcarnitine [mitochondria]
   Genes: SLC25A20

12. Transport into the Mitochondria (Carnitine)
   eicosatrienoylcarnitine [cytosol] ⇌ eicosatrienoylcarnitine [mitochondria]
   Genes: SLC25A20

13. Transport of 2, 6 Dimethylheptanoyl Carnitine, Mitochondrial, EC 2.5.1.1
   2,6-dimethylheptanoyl-carnitine [cytosol] → 2,6-dimethylheptanoyl-carnitine [mitochondria] Closed in the default model.

14. 4, 8 Dimethylnonanoyl Carnitine Transport, Mitochondrial, EC 2.3.1.21
   4,8-dimethylnonanoylcarnitine [cytosol] → 4,8-dimethylnonanoylcarnitine [mitochondria]
   Evidence: PMID 9299016, 9819701 Closed in the default model.

15. Transport of 8Z,11Z,14Z,17Z-Eicosatetraenoylcarnitine, Mitochondrial
   (8Z,11Z,14Z,17Z)-eicosatetraenoylcarnitine [cytosol] ⇌ (8Z,11Z,14Z,17Z)-eicosatetraenoylcarnitine [mitochondria]
   Genes: SLC25A20

16. Fatty-Acid- Coenzyme A Ligase, EC 6.2.1.3
   ATP + CoA + elaidate ⇌ (2E)-octadecenoyl-CoA + AMP + PPi  (cytosol)
   Genes: ACSL1
   Evidence: PMID 15292367

17. Carnitine O-Palmitoyltransferase, EC 2.3.1.21
   (2E)-octadecenoyl-CoA + L-carnitine → (9E)-octadecenoylcarnitine + CoA  (cytosol)
   Genes: CPT1A or CPT1C or CPT1B Closed in the default model.

18. Transport of (9E)-Octadecenoylcarnitine, Mitochondrial, EC 2.3.1.21
   (9E)-octadecenoylcarnitine [cytosol] ⇌ (9E)-octadecenoylcarnitine [mitochondria]
   Genes: SLC25A20

19. Carnitine Transferase, EC 2.6.1.1
   (9E)-octadecenoylcarnitine + CoA ⇌ (2E)-octadecenoyl-CoA + L-carnitine  (mitochondria)
   Genes: CPT2

20. Beta Oxidation Fatty Acid, EC 4.2.1.74
   (2E)-octadecenoyl-CoA + 5 CoA + 4 FAD + 5 H2O + 5 NAD+ → 5 acetyl-CoA + 4 FADH2 + 5 H+ + 5 NADH + octanoyl-CoA  (mitochondria)
   Genes: ACADM or ACADS Closed in the default model.

21. Acetyl Coenzyme A C-Acyltransferase, EC 2.3.1.16
   CoA + 3-Oxo-Cis-8-Tetradecenoyl Coenzyme A ⇌ acetyl-CoA + Cis-6-Dodecenoyl Coenzyme A  (mitochondria)
   Genes: HADHA or HADHB or ACAA2
   Evidence: PMID 10407780, 7775433

22. Acyl Coenzyme A Oxidase, EC 1.3.3.6
   O2 + Cis-6-Dodecenoyl Coenzyme A → H2O2 + trans,cis-lauro-2,6-dienoyl-CoA  (mitochondria)
   Genes: ACOX1
   Evidence: PMID 11356164, 7775433

23. Beta Oxidation of Med/Long Chain Fatty Acid, EC 1.3.99.3
   3 CoA + 3 FAD + 3 H2O + 3 NAD+ + octanoyl-CoA → 4 acetyl-CoA + 3 FADH2 + 3 H+ + 3 NADH  (mitochondria)
   Genes: ACADM or ACADS
   Evidence: PMID 2565344, 3035565 Closed in the default model.

24. Trans-Oct-2-Enoyl Coenzyme A Reductase, EC 1.3.1.38
   NADP+ + octanoyl-CoA ⇌ (2E)-octenoyl-CoA + H+ + NADPH  (mitochondria)
   Genes: PECR or MECR
   Evidence: PMID 12654921

25. Acyl-CoA Oxidase, EC 1.3.3.6
   octanoyl-CoA + ubiquinone → (2E)-octenoyl-CoA + ubiquinol  (mitochondria)
   Genes: ACOX3 or ACOX1
   Evidence: PMID 17603022, 1774065, 3597357, 6240978, 7876265 Closed in the default model.

26. Fatty Acid Beta Oxidation (C8->C6), Mitochondrial
   CoA + FAD + H2O + NAD+ + octanoyl-CoA → acetyl-CoA + FADH2 + H+ + hexanoyl-CoA + NADH  (mitochondria)
   Genes: ACADM and ECHS1 and HADH and ACAA2
   Evidence: PMID 20195903, 20490924, 17143551

27. Trans-Hex-2-Enoyl Coenzyme A Reductase, EC 1.3.1.38
   (2E)-hexenoyl-CoA + H+ + NADPH ⇌ hexanoyl-CoA + NADP+  (mitochondria)
   Genes: PECR or MECR
   Evidence: PMID 12654921

28. Acyl-CoA Oxidase, EC 1.3.3.6
   hexanoyl-CoA + ubiquinone → (2E)-hexenoyl-CoA + ubiquinol  (mitochondria)
   Genes: ACOX3 or ACOX1
   Evidence: PMID 17603022, 1774065, 3597357, 6240978, 7876265 Closed in the default model.

29. Fatty Acid Beta Oxidation (C6:1->C4:0), Mitochondrial
   (2E)-hexenoyl-CoA + CoA + H2O + NAD+ → acetyl-CoA + butyryl-CoA + H+ + NADH  (mitochondria)
   Genes: ECHS1 and HADH and ACAA2
   Evidence: PMID 20195903, 20490924, 17143551

30. Fatty Acid Beta Oxidation (C4->C2), Mitochondrial
   butyryl-CoA + CoA + FAD + H2O + NAD+ → 2 acetyl-CoA + FADH2 + H+ + NADH  (mitochondria)
   Genes: ACADS and ECHS1 and HADH and ACAA2
   Evidence: PMID 20195903, 20490924, 17143551

31. Fatty Acid Beta Oxidation (C6->C4), Mitochondrial
   CoA + FAD + H2O + hexanoyl-CoA + NAD+ → acetyl-CoA + butyryl-CoA + FADH2 + H+ + NADH  (mitochondria)
   Genes: ACADM and ECHS1 and HADH and ACAA2
   Evidence: PMID 20195903, 20490924, 17143551

32. Acyl-Coenzyme A Hydrolase, Mitochondrial
   H2O + hexanoyl-CoA → CoA + H+ + Hexanoate (N-C6:0)  (mitochondria) Closed in the default model.

33. C161 Transport into the Mitochondria, EC 2.3.1.21
   CoA + hexadecenoylcarnitine(9) ⇌ (2E)-hexadecenoyl-CoA + L-carnitine  (mitochondria)
   Genes: CPT2

34. Beta Oxidation Fatty Acid, EC 4.2.1.74
   (2E)-hexadecenoyl-CoA + 4 CoA + 3 FAD + 4 H2O + 4 NAD+ → 4 acetyl-CoA + 3 FADH2 + 4 H+ + 4 NADH + octanoyl-CoA  (mitochondria)
   Genes: ACADM or ACADS Closed in the default model.

35. Transport of Octadecenoyl Coenzyme A into Mitochondrial Matrix, EC 2.3.1.21
   CoA + octadecenoylcarnitine(5) ⇌ L-carnitine + oleoyl-CoA  (mitochondria)
   Genes: CPT2
   Evidence: PMID 1528846, 1988962

36. Carnitine Transferase
   CoA + Alpha-Linolenyl Carnitine ⇌ L-carnitine + linolenoyl-CoA  (mitochondria)
   Genes: CPT2

37. Carnitine Transferase
   CoA + (9Z,12Z,15Z,18Z,21Z)-tetracosapentaenoylcarnitine ⇌ L-carnitine + (9Z,12Z,15Z,18Z,21Z)-tetracosapentaenoyl-CoA  (mitochondria)
   Genes: CPT2

38. Carnitine Transferase
   CoA + (6Z,9Z,12Z,15Z,18Z)-tetracosapentaenoylcarnitine ⇌ L-carnitine + (6Z,9Z,12Z,15Z,18Z)-tetracosapentaenoyl-CoA  (mitochondria)
   Genes: CPT2

39. Carnitine Transferase, EC 3.6.1.15
   CoA + (9Z,12Z,15Z,18Z)-tetracosatetraenoylcarnitine ⇌ L-carnitine + (9Z,12Z,15Z,18Z)-tetracosatetraenoyl-CoA  (mitochondria)
   Genes: CPT2

40. Active Transport
   L-carnitine [mitochondria] + propanoyl-CoA [cytosol] → L-carnitine [cytosol] + propanoyl-CoA [mitochondria]
   Evidence: PMID 12133002, 4475632, 5810070 Closed in the default model.

41. Carnitine O-Palmitoyltransferase, EC 2.3.1.21
   L-carnitine + (2E)-hexadecenoyl-CoA ⇌ CoA + hexadecenoylcarnitine(9)  (cytosol)
   Genes: CPT1A or CPT1C or CPT1B

42. C161 Transport into the Mitochondria, EC 2.3.1.21
   hexadecenoylcarnitine(9) [cytosol] ⇌ hexadecenoylcarnitine(9) [mitochondria]
   Genes: SLC25A20

43. Transport of Octadecenoyl Coenzyme A into Mitochondrial Matrix, EC 2.3.1.21
   L-carnitine + oleoyl-CoA → CoA + octadecenoylcarnitine(5)  (cytosol)
   Genes: CPT1A or CPT1C or CPT1B
   Evidence: PMID 1988962 Closed in the default model.

44. C181 Transport into the Mitochondria, EC 2.3.1.21
   octadecenoylcarnitine(5) [cytosol] ⇌ octadecenoylcarnitine(5) [mitochondria]
   Genes: SLC25A20
   Evidence: PMID 14598172

45. Carnitine Octadecenoyl Transferase
   CoA + octadecenoylcarnitine(5) → L-carnitine + oleoyl-CoA  (cytosol)
   Evidence: PMID 21749716 Closed in the default model.

46. Carnitine O-Palmitoyltransferase, EC 2.3.1.21
   L-carnitine + linolenoyl-CoA ⇌ CoA + Alpha-Linolenyl Carnitine  (cytosol)
   Genes: CPT1A or CPT1C or CPT1B

47. Transport into the Mitochondria (Carnitine)
   Alpha-Linolenyl Carnitine [cytosol] ⇌ Alpha-Linolenyl Carnitine [mitochondria]
   Genes: SLC25A20

48. Production of Decanoylcarnitine
   decanoyl-CoA + L-carnitine ⇌ CoA + Decanoyl Carnitine  (cytosol)
   Genes: CPT1A or CPT1C or CPT1B
   Evidence: PMID 18767270, 18075239

49. Transport of Decanoyl Carnitine into Extra Cellular Space
   Decanoyl Carnitine [cytosol] → Decanoyl Carnitine [extracellular]
   Evidence: PMID 19720082 Closed in the default model.

50. Production of Sebacoylcarnitine
   L-carnitine + Sebacoyl Coenzyme A → CoA + Sebacoyl Carnitine  (cytosol)
   Genes: CPT1A or CPT1C or CPT1B
   Evidence: PMID 20173117 Closed in the default model.

51. Transport of Sebacoyl Carnitine into Cytosol
   Sebacoyl Carnitine [peroxisome] ⇌ Sebacoyl Carnitine [cytosol]
   Genes: SLC25A20
   Evidence: PMID 18264800

52. Transport of Sebacoyl Carnitine into Extra Cellular Space
   Sebacoyl Carnitine [cytosol] → Sebacoyl Carnitine [extracellular]
   Evidence: PMID 6959231, 3119938 Closed in the default model.

53. Production of 3-Ohdecanoylcarnitinec
   L-carnitine + (S)-hydroxydecanoyl-CoA ⇌ CoA + 3-Hydroxydecanoylcarnitine  (cytosol)
   Genes: CPT1A or CPT1C or CPT1B
   Evidence: PMID 10657396, 15794660

54. Transport of 3-Hydroxydecanoyl Carnitine into Extra Cellular Space
   3-Hydroxydecanoylcarnitine [cytosol] → 3-Hydroxydecanoylcarnitine [extracellular]
   Evidence: PMID 19720082 Closed in the default model.

55. Production of Dodecanoylcarnitine
   lauroyl-CoA + L-carnitine → CoA + Lauroyl Carnitine  (cytosol)
   Genes: CPT1A or CPT1C or CPT1B
   Evidence: PMID 12828998, 9498103, 3955080 Closed in the default model.

56. Transport of Lauroyl Carnitine into Extra Cellular Space
   Lauroyl Carnitine [cytosol] → Lauroyl Carnitine [extracellular]
   Evidence: PMID 21463612, 12828998, 9498103, 20026021 Closed in the default model.

57. Production of 3-Ohdodecanoylcarnitinec
   L-carnitine + (S)-3-hydroxydodecanoyl-CoA ⇌ CoA + 3-Hydroxydodecanoylcarnitine  (cytosol)
   Genes: CPT1A or CPT1C or CPT1B
   Evidence: PMID 10657396, 15794660

58. Transport of 3-Hydroxydodecanoyl Carnitine into Extra Cellular Space
   3-Hydroxydodecanoylcarnitine [cytosol] → 3-Hydroxydodecanoylcarnitine [extracellular]
   Evidence: PMID 15535801 Closed in the default model.

59. Production of Myristoylcarnitine
   L-carnitine + myristoyl-CoA ⇌ CoA + tetradecanoylcarnitine  (cytosol)
   Genes: CPT1A or CPT1C or CPT1B
   Evidence: PMID 19137688, 15653102, 12403251

60. Production of 3-Hydroxytetradecenoyl Carnitine
   L-carnitine + 3-Hydroxy Tetradecenoyl-7 Coenzyme A ⇌ CoA + 3-Hydroxy Tetradecenoyl-7-Carnitine  (cytosol)
   Genes: CPT1A or CPT1C or CPT1B
   Evidence: PMID 21281499

61. Excretion of 3-Hydroxy Tetradecenoyl-7-Carnitine
   3-Hydroxy Tetradecenoyl-7-Carnitine [cytosol] → 3-Hydroxy Tetradecenoyl-7-Carnitine [extracellular]
   Evidence: PMID 21281499 Closed in the default model.

62. Production of Tetradecadienoylcarnitine
   L-carnitine + Tetradecadienoyl Coenzyme A → CoA + Tetradecadienoyl Carnitine  (cytosol)
   Genes: CPT1A or CPT1C or CPT1B
   Evidence: PMID 11433098 Closed in the default model.

63. Transport of Tetradecadienoyl Carnitine into Extra Cellular Space
   Tetradecadienoyl Carnitine [cytosol] → Tetradecadienoyl Carnitine [extracellular]
   Evidence: PMID 19720082 Closed in the default model.

64. Production of 3-Hydroxytetradeca Dienoyl Carnitine
   L-carnitine + 3-Hydroxy Trans5,8Tetradecadienoyl Coenzyme A ⇌ CoA + 3-Hydroxy Trans5,8Tetradecadienoyl Carnitine  (cytosol)
   Genes: CPT1A or CPT1C or CPT1B
   Evidence: PMID 21281499

65. Excretion of 3-Hydroxy Trans5,8Tetradecadienoyl Carnitine
   3-Hydroxy Trans5,8Tetradecadienoyl Carnitine [cytosol] → 3-Hydroxy Trans5,8Tetradecadienoyl Carnitine [extracellular]
   Evidence: PMID 21281499 Closed in the default model.

66. Production of 3-Hydroxytetradecanoylcarnitine
   L-carnitine + (S)-3-hydroxytetradecanoyl-CoA ⇌ CoA + 3-Hydroxy-Tetradecanoyl Carnitine  (cytosol)
   Genes: CPT1A or CPT1C or CPT1B
   Evidence: PMID 15896654

67. Transport of 3-Hydroxy-Tetradecanoyl Carnitine into Extra Cellular Space
   3-Hydroxy-Tetradecanoyl Carnitine [cytosol] → 3-Hydroxy-Tetradecanoyl Carnitine [extracellular]
   Evidence: PMID 20583174 Closed in the default model.

68. Production of 3-Hydroxyhexadecenoylcarnitine
   L-carnitine + 3-Hydroxyhexadecenoyl Coenzyme A ⇌ CoA + 3-Hydroxyhexadecenoylcarnitine  (cytosol)
   Genes: CPT1A or CPT1C or CPT1B
   Evidence: PMID 15794660

69. Transport of 3-Hydroxyhexadecenoyl Carnitine into Extra Cellular Space
   3-Hydroxyhexadecenoylcarnitine [cytosol] → 3-Hydroxyhexadecenoylcarnitine [extracellular]
   Evidence: PMID 19720082 Closed in the default model.

70. Production of 3-Hydroxy Hexadecadienoyl Carnitine
   L-carnitine + 3-Hydroxy Trans7,10-Hexadecadienoyl Coenzyme A ⇌ CoA + 3-Hydroxy Trans7,10-Hexadecadienoyl Carnitine  (cytosol)
   Genes: CPT1A or CPT1C or CPT1B
   Evidence: PMID 21281499

71. Excretion of 3-Hydroxy Trans7,10-Hexadecadienoyl Carnitine
   3-Hydroxy Trans7,10-Hexadecadienoyl Carnitine [cytosol] → 3-Hydroxy Trans7,10-Hexadecadienoyl Carnitine [extracellular]
   Evidence: PMID 21281499 Closed in the default model.

72. Production of Hexadecanedioylcarnitine
   L-carnitine + Hexadecanedioyl Coenzyme A ⇌ CoA + Hexadecanedioic Acid Mono-L-Carnitine Ester  (cytosol)
   Genes: CPT1A or CPT1C or CPT1B
   Evidence: PMID 20173117

73. Transport of Hexadecanedioic Acid Mono-L-Carnitine Ester into Extra Cellular Space
   Hexadecanedioic Acid Mono-L-Carnitine Ester [cytosol] → Hexadecanedioic Acid Mono-L-Carnitine Ester [extracellular]
   Evidence: PMID 2064600 Closed in the default model.

74. Production of 3-Hydroxyhexadecanoylcarnitinec
   L-carnitine + 3-Hydroxyhexadecanoyl Coenzyme A ⇌ CoA + 3-Hydroxyhexadecanoylcarnitine  (cytosol)
   Genes: CPT1A or CPT1C or CPT1B
   Evidence: PMID 15794660

75. Transport of 3-Hydroxyhexadecanoyl Carnitine into Extra Cellular Space
   3-Hydroxyhexadecanoylcarnitine [cytosol] → 3-Hydroxyhexadecanoylcarnitine [extracellular]
   Evidence: PMID 19720082 Closed in the default model.

76. Production of 3-Hydroxyoctadecadienoylcarnitine
   L-carnitine + 3-Hydroxyoctadecadienoyl Coenzyme A ⇌ CoA + 3-Hydroxyoctadecadienoylcarnitine  (cytosol)
   Genes: CPT1A or CPT1C or CPT1B
   Evidence: PMID 15794660

77. Transport of 3-Hydroxyoctadecadienoyl Carnitine into Extra Cellular Space
   3-Hydroxyoctadecadienoylcarnitine [cytosol] → 3-Hydroxyoctadecadienoylcarnitine [extracellular] Closed in the default model.

78. Production of 3-Hydroxyoctadecanoylcarnitine
   L-carnitine + (S)-3-Hydroxyoctadecanoyl Coenzyme A ⇌ CoA + 3-Hydroxyoctadecanoyl Carnitine  (cytosol)
   Genes: CPT1A or CPT1C or CPT1B
   Evidence: PMID 7977144

79. Transport of 3-Hydroxyoctadecanoyl Carnitine into Extra Cellular Space
   3-Hydroxyoctadecanoyl Carnitine [cytosol] → 3-Hydroxyoctadecanoyl Carnitine [extracellular]
   Evidence: PMID 19720082 Closed in the default model.

80. Production of 3-Hydroxybytyryl Carnitinec
   L-carnitine + (R)-3-hydroxybutanoyl-CoA ⇌ CoA + 3-Hydroxy Butyryl Carnitine  (cytosol)
   Genes: CPT1A or CPT1C or CPT1B
   Evidence: PMID 17442642

81. Transport of 3-Hydroxy Butyryl Carnitine into Extra Cellular Space
   3-Hydroxy Butyryl Carnitine [cytosol] → 3-Hydroxy Butyryl Carnitine [extracellular]
   Evidence: PMID 20157782, 17347912, 11489939 Closed in the default model.

82. Production of Isovalerylcarnitine
   L-carnitine + isovaleryl-CoA ⇌ CoA + Isovaleryl Carnitine  (cytosol)
   Genes: CPT1A or CPT1C or CPT1B
   Evidence: PMID 20807522, 20591710

83. Transport of Isovaleryl Carnitine into the Extra Cellular Space
   Isovaleryl Carnitine [cytosol] → Isovaleryl Carnitine [extracellular]
   Evidence: PMID 19720082 Closed in the default model.

84. Production of Tiglylcarnitine
   L-carnitine + tiglyl-CoA ⇌ CoA + Tiglyl Carnitine  (cytosol)
   Genes: CPT1A or CPT1C or CPT1B
   Evidence: PMID 8930414, 14518824

85. Transport of Tiglyl Carnitine into the Extra Cellular Fluid
   Tiglyl Carnitine [cytosol] → Tiglyl Carnitine [extracellular]
   Evidence: PMID 20157782 Closed in the default model.

86. Production of Hexanoylcarnitine
   hexanoyl-CoA + L-carnitine → CoA + Hexanoyl Carnitine  (cytosol)
   Genes: CPT1A or CPT1C or CPT1B
   Evidence: PMID 8214594, 8496747, 8491807 Closed in the default model.

87. Transport of Hexanoyl Carnitine into the Extra Cellular Fluid
   Hexanoyl Carnitine [cytosol] → Hexanoyl Carnitine [extracellular]
   Evidence: PMID 19720082 Closed in the default model.

88. Production of Adipoylcarnitine
   L-carnitine + Adipoyl Coenzyme A → CoA + Adipoyl Carnitine  (cytosol)
   Genes: CPT1A or CPT1C or CPT1B Closed in the default model.

89. Transport of Adipoyl Carnitine into Cytosol
   Adipoyl Carnitine [peroxisome] ⇌ Adipoyl Carnitine [cytosol]
   Genes: SLC25A20
   Evidence: PMID 18264800

90. Transport of Adipoyl Carnitine into the Extra Cellular Fluid
   Adipoyl Carnitine [cytosol] → Adipoyl Carnitine [extracellular]
   Evidence: PMID 19720082 Closed in the default model.

91. Production of Suberylcarnitine
   L-carnitine + Suberyl Coenzyme A → CoA + Suberyl Carnitine  (cytosol)
   Genes: CPT1A or CPT1C or CPT1B Closed in the default model.

92. Transport of Suberyl Carnitine into the Extra Cellular Space
   Suberyl Carnitine [cytosol] → Suberyl Carnitine [extracellular]
   Evidence: PMID 6959231 Closed in the default model.

93. Transport of Suberyl Carnitine into Cytosol
   Suberyl Carnitine [peroxisome] ⇌ Suberyl Carnitine [cytosol]
   Genes: SLC25A20
   Evidence: PMID 18264800

94. Formation of Dodecanedioyl Carnitine
   L-carnitine + Dodecanedioyl Coenzyme A → CoA + Dodecanedioyl Carnitine  (cytosol)
   Genes: CPT1A or CPT1C or CPT1B
   Evidence: PMID 16146704 Closed in the default model.

95. Excretion of Dodecanedioyl Carnitine
   Dodecanedioyl Carnitine [cytosol] → Dodecanedioyl Carnitine [extracellular]
   Evidence: PMID 16146704 Closed in the default model.

96. Transport of Dodecanedioyl Carnitine into Cytosol
   Dodecanedioyl Carnitine [peroxisome] ⇌ Dodecanedioyl Carnitine [cytosol]
   Genes: SLC25A20
   Evidence: PMID 18264800

97. Malonylcoa->Malonylcarnitine
   L-carnitine + malonyl-CoA → CoA + Malonyl Carnitine  (cytosol)
   Genes: CPT1A or CPT1C or CPT1B
   Evidence: PMID 12651823, 18192268 Closed in the default model.

98. Transport of Malonyl Carnitine into Extra Cellular Space
   Malonyl Carnitine [cytosol] → Malonyl Carnitine [extracellular]
   Evidence: PMID 19720082 Closed in the default model.

99. Succ->C4Dcc
   L-carnitine + succinyl-CoA ⇌ CoA + Succinyl Carnitine  (cytosol)
   Genes: CPT1A or CPT1C or CPT1B
   Evidence: PMID 15060085

100. Transport of Succinyl Carnitine into Cytosol
   Succinyl Carnitine [peroxisome] ⇌ Succinyl Carnitine [cytosol]
   Genes: SLC25A20
   Evidence: PMID 18264800

101. Transport of Succinyl Carnitine into the Extra Cellular Space
   Succinyl Carnitine [cytosol] → Succinyl Carnitine [extracellular]
   Evidence: PMID 9266369 Closed in the default model.

102. Production of Glutaryl Carnitine
   H+ + L-carnitine + glutaryl-CoA ⇌ CoA + Glutaryl Carnitine  (cytosol)
   Genes: CPT1A or CPT1C or CPT1B
   Evidence: PMID 16602100

103. Transport of Glutaryl Carnitine into the Extra Cellular Fluid
   Glutaryl Carnitine [cytosol] → Glutaryl Carnitine [extracellular]
   Evidence: PMID 19720082 Closed in the default model.

104. (3-Hydroxyisovalerylcoa->3-Hydroxyisovalerylcarnitine)
   L-carnitine + 3-Hydroxyisovaleryl Coenzyme A ⇌ CoA + 3-Hydroxy-Isovaleryl Carnitine  (cytosol)
   Genes: CPT1A or CPT1C or CPT1B
   Evidence: PMID 8582058

105. Transport of 3-Hydroxy-Isovaleryl Carnitine into Extra Cellular Space
   3-Hydroxy-Isovaleryl Carnitine [cytosol] → 3-Hydroxy-Isovaleryl Carnitine [extracellular]
   Evidence: PMID 19720082 Closed in the default model.

106. Transport of 11-Octadecenoyl Carnitine into the Mitochondrial Matrix
   L-carnitine + 11-Octadecenoyl Coenzyme A ⇌ CoA + 11-Octadecenoyl Carnitine  (cytosol)
   Genes: CPT1A or CPT1C or CPT1B

107. Transport of 11-Octadecenoyl Carnitine into the Mitochondrial Matrix
   11-Octadecenoyl Carnitine [cytosol] ⇌ 11-Octadecenoyl Carnitine [mitochondria]
   Genes: SLC25A20

108. Transport of 11-Octadecenoyl Carnitine into the Mitochondrial Matrix
   CoA + 11-Octadecenoyl Carnitine ⇌ L-carnitine + 11-Octadecenoyl Coenzyme A  (mitochondria)
   Genes: CPT2

109. Beta Oxidation Fatty Acid, EC 4.2.1.74
   5 CoA + 4 FAD + 5 H2O + 5 NAD+ + 11-Octadecenoyl Coenzyme A → 5 acetyl-CoA + 4 FADH2 + 5 H+ + 5 NADH + octanoyl-CoA  (mitochondria)
   Genes: ACADM or ACADS Closed in the default model.

110. Fatty Acid Beta Oxidation (C18:1->C16:1), Mitochondrial
   CoA + FAD + H2O + NAD+ + 11-Octadecenoyl Coenzyme A → acetyl-CoA + FADH2 + H+ + NADH + palmitoleoyl-CoA  (mitochondria)
   Genes: ACADVL and HADHA and HADHB
   Evidence: PMID 20195903, 20490924, 17143551

111. Beta Oxidation Fatty Acid, EC 4.2.1.74
   4 CoA + 3 FAD + 4 H2O + 4 NAD+ + palmitoleoyl-CoA → 4 acetyl-CoA + 3 FADH2 + 4 H+ + 4 NADH + octanoyl-CoA  (mitochondria)
   Genes: ACADM or ACADS Closed in the default model.

112. Fatty Acid Beta Oxidation (C16:1->C14:1), Mitochondrial
   CoA + FAD + H2O + NAD+ + palmitoleoyl-CoA → acetyl-CoA + FADH2 + H+ + NADH + 7-Tetradecenoyl Coenzyme A  (mitochondria)
   Genes: ACADVL and HADHA and HADHB
   Evidence: PMID 20195903, 20490924, 17143551

113. Fatty Acid Beta Oxidation (C14:1->C12:1), Mitochondrial
   CoA + FAD + H2O + NAD+ + 7-Tetradecenoyl Coenzyme A → acetyl-CoA + FADH2 + H+ + NADH + 5-Dodecenoyl Coenzyme A  (mitochondria)
   Genes: ACADVL and HADHA and HADHB
   Evidence: PMID 20195903, 20490924, 17143551

114. Fatty Acid Beta Oxidation (C12:1->C10:1), Mitochondrial
   CoA + FAD + H2O + NAD+ + 5-Dodecenoyl Coenzyme A → acetyl-CoA + FADH2 + H+ + NADH + trans-3-decenoyl-CoA  (mitochondria)
   Genes: ACADM and ECHS1 and HADH and ACAA2
   Evidence: PMID 20195903, 20490924, 17143551

115. Fatty Acid Beta Oxidation (C14:1->C14:1Oh), Mitochondrial
   FAD + H2O + 7-Tetradecenoyl Coenzyme A → FADH2 + 3-Hydroxy Tetradecenoyl-7 Coenzyme A  (mitochondria)
   Genes: ACADVL and HADHA
   Evidence: PMID 21281499

116. Transport of 3-Hydroxytetradecenoyl Coenzyme A from Mitochondria into Cytosol
   3-Hydroxy Tetradecenoyl-7 Coenzyme A [mitochondria] ⇌ 3-Hydroxy Tetradecenoyl-7 Coenzyme A [cytosol]
   Genes: DBI
   Evidence: PMID 20511713, 11859412, 16908521, 8001684

117. Production of 3-Hydroxyhexadecenoylcoa
   FAD + H2O + palmitoleoyl-CoA → FADH2 + 3-Hydroxyhexadecenoyl Coenzyme A  (mitochondria)
   Genes: ACADVL and HADHA
   Evidence: PMID 9510849, 10657369

118. Transport of 3-Hydroxyhexadecenoylcoa from Mitochondria into the Cytosol
   3-Hydroxyhexadecenoyl Coenzyme A [mitochondria] ⇌ 3-Hydroxyhexadecenoyl Coenzyme A [cytosol]
   Genes: DBI
   Evidence: PMID 20511713, 11859412, 16908521, 8001684

119. Beta Oxidation of Fatty Acid, EC 4.2.1.74
   5 CoA + 2 FAD + 5 H2O + linolenoyl-CoA + 5 NAD+ → 5 acetyl-CoA + 2 FADH2 + 5 H+ + 5 NADH + octanoyl-CoA  (mitochondria)
   Genes: ACADM or ACADS Closed in the default model.

120. Fatty Acid Beta Oxidation (C18:3->C16:3), Mitochondrial
   CoA + FAD + H2O + linolenoyl-CoA + NAD+ → acetyl-CoA + FADH2 + H+ + NADH + 7,10,13-Hexadecatrienoyl Coenzyme A  (mitochondria)
   Genes: ACADVL and HADHA and HADHB
   Evidence: PMID 20195903, 20490924, 17143551

121. Fatty Acid Beta Oxidation (C16:3->C14:3), Mitochondrial
   CoA + FAD + H2O + NAD+ + 7,10,13-Hexadecatrienoyl Coenzyme A → acetyl-CoA + FADH2 + H+ + NADH + 5,8,11-Tetradecatrienoyl Coenzyme A  (mitochondria)
   Genes: ACADVL and HADHA and HADHB
   Evidence: PMID 20195903, 20490924, 17143551

122. Fatty Acid Beta Oxidation (C14:3->C12:3), Mitochondrial
   CoA + FAD + H2O + NAD+ + 5,8,11-Tetradecatrienoyl Coenzyme A → acetyl-CoA + FADH2 + H+ + NADH + 3,6,9-Dodecatrienoyl Coenzyme A  (mitochondria)
   Genes: ACADVL and HADHA and HADHB
   Evidence: PMID 20195903, 20490924, 17143551

123. Isomerization (C12:3), Mitochondrial
   3,6,9-Dodecatrienoyl Coenzyme A → 2,6,9-Dodecatrienoyl Coenzyme A  (mitochondria)
   Genes: ECI1
   Evidence: PMID 15351645

124. Fatty Acid Beta Oxidation (C12:3->C10:2), Mitochondrial
   CoA + H2O + NAD+ + 2,6,9-Dodecatrienoyl Coenzyme A → acetyl-CoA + H+ + NADH + 4,7-Decadienoyl Coenzyme A  (mitochondria)
   Genes: ECHS1 and HADH and ACAA2
   Evidence: PMID 20195903, 20490924, 17143551

125. Fatty Acid Beta Oxidation (C10:2->C10:3), Mitochondrial
   FAD + 4,7-Decadienoyl Coenzyme A → FADH2 + 2,4,7-Decatrienoyl Coenzyme A  (mitochondria)
   Genes: ACADM
   Evidence: PMID 15337167

126. Fatty Acid Beta Oxidation (C10:3->C10:2), Mitochondrial
   H+ + NADPH + 2,4,7-Decatrienoyl Coenzyme A → NADP+ + 3,7-Decadienoyl Coenzyme A  (mitochondria)
   Genes: DECR1
   Evidence: PMID 7818482

127. Isomerization (C10:2), Mitochondrial
   3,7-Decadienoyl Coenzyme A → 2,7-Decadienoyl Coenzyme A  (mitochondria)
   Genes: ECI1
   Evidence: PMID 15351645

128. Fatty Acid Beta Oxidation (C10:2->C8:1), Mitochondrial
   CoA + H2O + NAD+ + 2,7-Decadienoyl Coenzyme A → acetyl-CoA + H+ + NADH + 5-Octenoyl Coenzyme A  (mitochondria)
   Genes: ECHS1 and HADH and ACAA2
   Evidence: PMID 20195903, 20490924, 17143551

129. Fatty Acid Beta Oxidation (C8:1->C6:1), Mitochondrial
   CoA + FAD + H2O + NAD+ + 5-Octenoyl Coenzyme A → acetyl-CoA + FADH2 + H+ + NADH + 3-Hexenoyl Coenzyme A  (mitochondria)
   Genes: ACADM and ECHS1 and HADH and ACAA2
   Evidence: PMID 20195903, 20490924, 17143551

130. Isomerization (C6:1), Mitochondrial
   3-Hexenoyl Coenzyme A → (2E)-hexenoyl-CoA  (mitochondria)
   Genes: ECI1
   Evidence: PMID 15351645

131. Hydrolysis of 7, 10, 13-Hexadecatrienoylcoa to 7, 10, 13-Hexadecatrienoic Acid, EC 3.1.2.2
   H2O + 7,10,13-Hexadecatrienoyl Coenzyme A → CoA + H+ + (Z,Z,Z)-7,10,13-Hexadecatrienoic Acid  (mitochondria)
   Genes: ACOT7 or ACOT8 or ACOT13 or ACOT2
   Evidence: PMID 11755680 Closed in the default model.

132. Beta Oxidation Fatty Acid, EC 4.2.1.74
   5 CoA + 4 FAD + 5 H2O + 5 NAD+ + oleoyl-CoA → 5 acetyl-CoA + 4 FADH2 + 5 H+ + 5 NADH + octanoyl-CoA  (mitochondria)
   Genes: ACADM or ACADS Closed in the default model.

133. Fatty-Acid- Coenzyme A Ligase, EC 6.2.1.3
   ATP + CoA + Phytanate ⇌ AMP + phytanoyl-CoA + PPi  (cytosol)
   Genes: SLC27A2

134. Fatty-Acid- Coenzyme A Ligase (Butanoate), Mitochondrial, EC 6.2.1.2
   ATP + CoA + butyrate → AMP + butyryl-CoA + PPi  (mitochondria)
   Genes: ACSM1
   Evidence: PMID 11470804, 3297476

135. Beta Oxidation of Long Chain Fatty Acid (Odd Chain), EC 1.3.99.3
   7 CoA + 7 FAD + 7 H2O + heptadecanoyl-CoA + 7 NAD+ → 7 acetyl-CoA + 7 FADH2 + 7 H+ + 7 NADH + propanoyl-CoA  (mitochondria)
   Genes: ACADM
   Evidence: PMID 2565344 Closed in the default model.

136. Beta Oxidation of Fatty Acid, EC 4.2.1.74
   5 CoA + 3 FAD + 5 H2O + linoleoyl-CoA + 5 NAD+ → 5 acetyl-CoA + 3 FADH2 + 5 H+ + 5 NADH + octanoyl-CoA  (mitochondria)
   Genes: ACADM or ACADS Closed in the default model.

137. Beta Oxidation of Fatty Acid, EC 4.2.1.74
   (6Z,9Z)-octadecadienoyl-CoA + 5 CoA + 3 FAD + 5 H2O + 5 NAD+ → 5 acetyl-CoA + 3 FADH2 + 5 H+ + 5 NADH + octanoyl-CoA  (mitochondria)
   Genes: ACADM or ACADS Closed in the default model.

138. Beta Oxidation of Long Chain Fatty Acid, EC 4.2.1.74
   CoA + eicosanoyl-CoA + FAD + H2O + NAD+ → acetyl-CoA + FADH2 + H+ + NADH + stearoyl-CoA  (mitochondria)
   Genes: ACADM or ACADS Closed in the default model.

139. Beta Oxidation of Long Chain Fatty Acid, EC 1.3.99.3
   CoA + FAD + H2O + NAD+ + stearoyl-CoA → acetyl-CoA + FADH2 + H+ + NADH + palmitoyl-CoA  (mitochondria)
   Genes: ACADM or ACADS
   Evidence: PMID 2565344, 3035565 Closed in the default model.

140. Beta Oxidation of Long Chain Fatty Acid, EC 1.3.99.3
   7 CoA + 7 FAD + 7 H2O + 7 NAD+ + palmitoyl-CoA → 8 acetyl-CoA + 7 FADH2 + 7 H+ + 7 NADH  (mitochondria)
   Genes: ACADM or ACADS
   Evidence: PMID 2565344, 3035565 Closed in the default model.

141. Beta Oxidation of Long Chain Fatty Acid, EC 4.2.1.74
   4 CoA + 4 FAD + 4 H2O + 4 NAD+ + palmitoyl-CoA → 4 acetyl-CoA + 4 FADH2 + 4 H+ + 4 NADH + octanoyl-CoA  (mitochondria)
   Genes: ACADM or ACADS Closed in the default model.

142. Trans-Hexadec-2-Enoyl Coenzyme A Reductase, EC 1.3.1.38
   NADP+ + palmitoyl-CoA → (2E)-hexadecenoyl-CoA + H+ + NADPH  (mitochondria)
   Genes: PECR or MECR
   Evidence: PMID 12654921 Closed in the default model.

143. Palmitoyl Coenzyme A:Oxygen 2-Oxidoreductase, EC 1.3.99.3
   palmitoyl-CoA + ubiquinone → (2E)-hexadecenoyl-CoA + ubiquinol  (mitochondria)
   Genes: ACADVL or ACOX3 or ACADL or ACADM or ACOX1
   Evidence: PMID 17603022, 1774065, 3597357, 6240978, 7876265 Closed in the default model.

144. Fatty Acid Beta Oxidation (C16->C14), Mitochondrial
   CoA + FAD + H2O + NAD+ + palmitoyl-CoA → acetyl-CoA + FADH2 + H+ + myristoyl-CoA + NADH  (mitochondria)
   Genes: ACADVL and HADHA and HADHB
   Evidence: PMID 20195903, 20490924, 17143551

145. Beta Oxidation of Long Chain Fatty Acid, EC 1.3.99.3
   6 CoA + 6 FAD + 6 H2O + myristoyl-CoA + 6 NAD+ → 7 acetyl-CoA + 6 FADH2 + 6 H+ + 6 NADH  (mitochondria)
   Genes: ACADM or ACADS
   Evidence: PMID 2565344 Closed in the default model.

146. Trans-Tetradec-2-Enoyl Coenzyme A Reductase, EC 1.3.1.38
   myristoyl-CoA + NADP+ ⇌ (2E)-tetradecenoyl-CoA + H+ + NADPH  (mitochondria)
   Genes: PECR or MECR
   Evidence: PMID 12654921

147. Acyl-CoA Oxidase, EC 1.3.3.6
   myristoyl-CoA + ubiquinone → (2E)-tetradecenoyl-CoA + ubiquinol  (mitochondria)
   Genes: ACOX3 or ACOX1
   Evidence: PMID 17603022, 1774065, 3597357, 6240978, 7876265 Closed in the default model.

148. Fatty Acid Beta Oxidation (C14->C12), Mitochondrial
   CoA + FAD + H2O + myristoyl-CoA + NAD+ → acetyl-CoA + FADH2 + H+ + lauroyl-CoA + NADH  (mitochondria)
   Genes: ACADVL and HADHA and HADHB
   Evidence: PMID 20195903, 20490924, 17143551

149. Trans-Dodec-2-Enoyl Coenzyme A Reductase, EC 1.3.1.38
   lauroyl-CoA + NADP+ ⇌ (2E)-dodecenoyl-CoA + H+ + NADPH  (mitochondria)
   Genes: PECR or MECR
   Evidence: PMID 12654921

150. Acyl-CoA Oxidase, EC 1.3.3.6
   lauroyl-CoA + ubiquinone → (2E)-dodecenoyl-CoA + ubiquinol  (mitochondria)
   Genes: ACOX3 or ACOX1
   Evidence: PMID 17603022, 1774065, 3597357, 6240978, 7876265 Closed in the default model.

151. Fatty Acid Beta Oxidation (C12->C10), Mitochondrial
   CoA + FAD + H2O + lauroyl-CoA + NAD+ → acetyl-CoA + decanoyl-CoA + FADH2 + H+ + NADH  (mitochondria)
   Genes: ACADM and ECHS1 and HADH and ACAA2
   Evidence: PMID 20195903, 20490924, 17143551

152. Trans-Dec-2-Enoyl Coenzyme A Reductase, EC 1.3.1.38
   decanoyl-CoA + NADP+ ⇌ (2E)-decenoyl-CoA + H+ + NADPH  (mitochondria)
   Genes: PECR or MECR
   Evidence: PMID 12654921

153. Fatty Acid Beta Oxidation (C10:1->C8), Mitochondrial
   (2E)-decenoyl-CoA + CoA + H2O + NAD+ → acetyl-CoA + H+ + NADH + octanoyl-CoA  (mitochondria)
   Genes: ECHS1 and HADH and ACAA2
   Evidence: PMID 20195903, 20490924, 17143551

154. Acyl-CoA Oxidase, EC 1.3.3.6
   decanoyl-CoA + ubiquinone → (2E)-decenoyl-CoA + ubiquinol  (mitochondria)
   Genes: ACOX3 or ACOX1
   Evidence: PMID 17603022, 1774065, 3597357, 6240978, 7876265 Closed in the default model.

155. Fatty Acid Beta Oxidation (C10->Ohc10), Mitochondrial
   decanoyl-CoA + FAD + H2O → (S)-hydroxydecanoyl-CoA + FADH2  (mitochondria)
   Genes: ACADM and ECHS1
   Evidence: PMID 1730577, 1912723, 7318031

156. Transport of (S)-3-Hydroxydecanoyl Coenzyme A from Mitochondria into the Cytosol
   (S)-hydroxydecanoyl-CoA [mitochondria] ⇌ (S)-hydroxydecanoyl-CoA [cytosol]
   Genes: DBI
   Evidence: PMID 20511713, 11859412, 16908521, 8001684

157. Fatty Acid Beta Oxidation (C10->C8), Mitochondrial
   CoA + decanoyl-CoA + FAD + H2O + NAD+ → acetyl-CoA + FADH2 + H+ + NADH + octanoyl-CoA  (mitochondria)
   Genes: ACADM and ECHS1 and HADH and ACAA2
   Evidence: PMID 20195903, 20490924, 17143551

158. Fatty Acid Beta Oxidation (C12->Ohc12), Mitochondrial
   FAD + H2O + lauroyl-CoA → (S)-3-hydroxydodecanoyl-CoA + FADH2  (mitochondria)
   Genes: ACADM and ECHS1
   Evidence: PMID 1730577

159. Transport of (S)-3-Hydroxydodecanoyl Coenzyme A from Mitochondria into the Cytosol
   (S)-3-hydroxydodecanoyl-CoA [mitochondria] ⇌ (S)-3-hydroxydodecanoyl-CoA [cytosol]
   Genes: DBI
   Evidence: PMID 20511713, 11859412, 16908521, 8001684

160. Fatty Acid Beta Oxidation (C14->C14Oh), Mitochondrial
   FAD + H2O + myristoyl-CoA → (S)-3-hydroxytetradecanoyl-CoA + FADH2  (mitochondria)
   Genes: ACADVL and HADHA
   Evidence: PMID 11427448

Subsystem: Fatty acid oxidation